Transport, Outer Membrane Porin in an organism or community that the file does not name (part 1 of 6)
Subsystem of E_coli_K12_iJO1366 (ankueken/SCC), a genome-scale metabolic model of an organism or community that the file does not name. It holds 1015 reactions and 7 genes.

1. (R)-Propane-1,2-diol transport via diffusion (extracellular to periplasm)_k1
   (R)-Propane-1,2-diol [extracellular space] + Enzyme_GPR_80 → Enzyme_GPR_80_complex
   Genes: b0241 or b0929 or b1377 or b2215

2. (R)-Propane-1,2-diol transport via diffusion (extracellular to periplasm)_k1
   Enzyme_GPR_80_complex → (R)-Propane-1,2-diol [extracellular space] + Enzyme_GPR_80
   Genes: b0241 or b0929 or b1377 or b2215

3. (R)-Propane-1,2-diol transport via diffusion (extracellular to periplasm)_k2
   (R)-Propane-1,2-diol [periplasm] + Enzyme_GPR_80 → Enzyme_GPR_80_complex
   Genes: b0241 or b0929 or b1377 or b2215

4. (R)-Propane-1,2-diol transport via diffusion (extracellular to periplasm)_k2
   Enzyme_GPR_80_complex → (R)-Propane-1,2-diol [periplasm] + Enzyme_GPR_80
   Genes: b0241 or b0929 or b1377 or b2215

5. (S)-Propane-1,2-diol transport via diffusion (extracellular to periplasm)_k1
   (S)-Propane-1,2-diol [extracellular space] + Enzyme_GPR_80 → Enzyme_GPR_80_complex
   Genes: b0241 or b0929 or b1377 or b2215

6. (S)-Propane-1,2-diol transport via diffusion (extracellular to periplasm)_k1
   Enzyme_GPR_80_complex → (S)-Propane-1,2-diol [extracellular space] + Enzyme_GPR_80
   Genes: b0241 or b0929 or b1377 or b2215

7. (S)-Propane-1,2-diol transport via diffusion (extracellular to periplasm)_k2
   (S)-Propane-1,2-diol [periplasm] + Enzyme_GPR_80 → Enzyme_GPR_80_complex
   Genes: b0241 or b0929 or b1377 or b2215

8. (S)-Propane-1,2-diol transport via diffusion (extracellular to periplasm)_k2
   Enzyme_GPR_80_complex → (S)-Propane-1,2-diol [periplasm] + Enzyme_GPR_80
   Genes: b0241 or b0929 or b1377 or b2215

9. 23cAMP transport via diffusion (extracellular to periplasm)_k1
   2',3'-Cyclic AMP [extracellular space] + Enzyme_GPR_80 → Enzyme_GPR_80_complex
   Genes: b0241 or b0929 or b1377 or b2215

10. 23cAMP transport via diffusion (extracellular to periplasm)_k1
   Enzyme_GPR_80_complex → 2',3'-Cyclic AMP [extracellular space] + Enzyme_GPR_80
   Genes: b0241 or b0929 or b1377 or b2215

11. 23cAMP transport via diffusion (extracellular to periplasm)_k2
   2',3'-Cyclic AMP [periplasm] + Enzyme_GPR_80 → Enzyme_GPR_80_complex
   Genes: b0241 or b0929 or b1377 or b2215

12. 23cAMP transport via diffusion (extracellular to periplasm)_k2
   Enzyme_GPR_80_complex → 2',3'-Cyclic AMP [periplasm] + Enzyme_GPR_80
   Genes: b0241 or b0929 or b1377 or b2215

13. 23cCMP transport via diffusion (extracellular to periplasm)_k1
   2',3'-Cyclic CMP [extracellular space] + Enzyme_GPR_80 → Enzyme_GPR_80_complex
   Genes: b0241 or b0929 or b1377 or b2215

14. 23cCMP transport via diffusion (extracellular to periplasm)_k1
   Enzyme_GPR_80_complex → 2',3'-Cyclic CMP [extracellular space] + Enzyme_GPR_80
   Genes: b0241 or b0929 or b1377 or b2215

15. 23cCMP transport via diffusion (extracellular to periplasm)_k2
   2',3'-Cyclic CMP [periplasm] + Enzyme_GPR_80 → Enzyme_GPR_80_complex
   Genes: b0241 or b0929 or b1377 or b2215

16. 23cCMP transport via diffusion (extracellular to periplasm)_k2
   Enzyme_GPR_80_complex → 2',3'-Cyclic CMP [periplasm] + Enzyme_GPR_80
   Genes: b0241 or b0929 or b1377 or b2215

17. 23cGMP transport via diffusion (extracellular to periplasm)_k1
   2',3'-Cyclic GMP [extracellular space] + Enzyme_GPR_80 → Enzyme_GPR_80_complex
   Genes: b0241 or b0929 or b1377 or b2215

18. 23cGMP transport via diffusion (extracellular to periplasm)_k1
   Enzyme_GPR_80_complex → 2',3'-Cyclic GMP [extracellular space] + Enzyme_GPR_80
   Genes: b0241 or b0929 or b1377 or b2215

19. 23cGMP transport via diffusion (extracellular to periplasm)_k2
   2',3'-Cyclic GMP [periplasm] + Enzyme_GPR_80 → Enzyme_GPR_80_complex
   Genes: b0241 or b0929 or b1377 or b2215

20. 23cGMP transport via diffusion (extracellular to periplasm)_k2
   Enzyme_GPR_80_complex → 2',3'-Cyclic GMP [periplasm] + Enzyme_GPR_80
   Genes: b0241 or b0929 or b1377 or b2215

21. 23cUMP transport via diffusion (extracellular to periplasm)_k1
   2',3'-Cyclic UMP [extracellular space] + Enzyme_GPR_80 → Enzyme_GPR_80_complex
   Genes: b0241 or b0929 or b1377 or b2215

22. 23cUMP transport via diffusion (extracellular to periplasm)_k1
   Enzyme_GPR_80_complex → 2',3'-Cyclic UMP [extracellular space] + Enzyme_GPR_80
   Genes: b0241 or b0929 or b1377 or b2215

23. 23cUMP transport via diffusion (extracellular to periplasm)_k2
   2',3'-Cyclic UMP [periplasm] + Enzyme_GPR_80 → Enzyme_GPR_80_complex
   Genes: b0241 or b0929 or b1377 or b2215

24. 23cUMP transport via diffusion (extracellular to periplasm)_k2
   Enzyme_GPR_80_complex → 2',3'-Cyclic UMP [periplasm] + Enzyme_GPR_80
   Genes: b0241 or b0929 or b1377 or b2215

25. 2,3-diaminopropionate transport via diffusion_k1
   2,3-diaminopropionate [extracellular space] + Enzyme_GPR_80 → Enzyme_GPR_80_complex
   Genes: b0241 or b0929 or b1377 or b2215

26. 2,3-diaminopropionate transport via diffusion_k1
   Enzyme_GPR_80_complex → 2,3-diaminopropionate [extracellular space] + Enzyme_GPR_80
   Genes: b0241 or b0929 or b1377 or b2215

27. 2,3-diaminopropionate transport via diffusion_k2
   2,3-diaminopropionate [periplasm] + Enzyme_GPR_80 → Enzyme_GPR_80_complex
   Genes: b0241 or b0929 or b1377 or b2215

28. 2,3-diaminopropionate transport via diffusion_k2
   Enzyme_GPR_80_complex → 2,3-diaminopropionate [periplasm] + Enzyme_GPR_80
   Genes: b0241 or b0929 or b1377 or b2215

29. meso-2,6-Diaminoheptanedioate transport via diffusion (extracellular to periplasm)_k1
   meso-2,6-Diaminoheptanedioate [extracellular space] + Enzyme_GPR_80 → Enzyme_GPR_80_complex
   Genes: b0241 or b0929 or b1377 or b2215

30. meso-2,6-Diaminoheptanedioate transport via diffusion (extracellular to periplasm)_k1
   Enzyme_GPR_80_complex → meso-2,6-Diaminoheptanedioate [extracellular space] + Enzyme_GPR_80
   Genes: b0241 or b0929 or b1377 or b2215

31. meso-2,6-Diaminoheptanedioate transport via diffusion (extracellular to periplasm)_k2
   meso-2,6-Diaminoheptanedioate [periplasm] + Enzyme_GPR_80 → Enzyme_GPR_80_complex
   Genes: b0241 or b0929 or b1377 or b2215

32. meso-2,6-Diaminoheptanedioate transport via diffusion (extracellular to periplasm)_k2
   Enzyme_GPR_80_complex → meso-2,6-Diaminoheptanedioate [periplasm] + Enzyme_GPR_80
   Genes: b0241 or b0929 or b1377 or b2215

33. dihydroxyphenylacetaldehyde transport via diffusion (extracellular to periplasm)_k1
   3,4-Dihydroxyphenylacetaldehyde [extracellular space] + Enzyme_GPR_80 → Enzyme_GPR_80_complex
   Genes: b0241 or b0929 or b1377 or b2215

34. dihydroxyphenylacetaldehyde transport via diffusion (extracellular to periplasm)_k1
   Enzyme_GPR_80_complex → 3,4-Dihydroxyphenylacetaldehyde [extracellular space] + Enzyme_GPR_80
   Genes: b0241 or b0929 or b1377 or b2215

35. dihydroxyphenylacetaldehyde transport via diffusion (extracellular to periplasm)_k2
   3,4-Dihydroxyphenylacetaldehyde [periplasm] + Enzyme_GPR_80 → Enzyme_GPR_80_complex
   Genes: b0241 or b0929 or b1377 or b2215

36. dihydroxyphenylacetaldehyde transport via diffusion (extracellular to periplasm)_k2
   Enzyme_GPR_80_complex → 3,4-Dihydroxyphenylacetaldehyde [periplasm] + Enzyme_GPR_80
   Genes: b0241 or b0929 or b1377 or b2215

37. 3AMP transport via diffusion (extracellular to periplasm)_k1
   3'-AMP [extracellular space] + Enzyme_GPR_80 → Enzyme_GPR_80_complex
   Genes: b0241 or b0929 or b1377 or b2215

38. 3AMP transport via diffusion (extracellular to periplasm)_k1
   Enzyme_GPR_80_complex → 3'-AMP [extracellular space] + Enzyme_GPR_80
   Genes: b0241 or b0929 or b1377 or b2215

39. 3AMP transport via diffusion (extracellular to periplasm)_k2
   3'-AMP [periplasm] + Enzyme_GPR_80 → Enzyme_GPR_80_complex
   Genes: b0241 or b0929 or b1377 or b2215

40. 3AMP transport via diffusion (extracellular to periplasm)_k2
   Enzyme_GPR_80_complex → 3'-AMP [periplasm] + Enzyme_GPR_80
   Genes: b0241 or b0929 or b1377 or b2215

41. 3CMP transport via diffusion (extracellular to periplasm)_k1
   3'-cmp [extracellular space] + Enzyme_GPR_80 → Enzyme_GPR_80_complex
   Genes: b0241 or b0929 or b1377 or b2215

42. 3CMP transport via diffusion (extracellular to periplasm)_k1
   Enzyme_GPR_80_complex → 3'-cmp [extracellular space] + Enzyme_GPR_80
   Genes: b0241 or b0929 or b1377 or b2215

43. 3CMP transport via diffusion (extracellular to periplasm)_k2
   3'-cmp [periplasm] + Enzyme_GPR_80 → Enzyme_GPR_80_complex
   Genes: b0241 or b0929 or b1377 or b2215

44. 3CMP transport via diffusion (extracellular to periplasm)_k2
   Enzyme_GPR_80_complex → 3'-cmp [periplasm] + Enzyme_GPR_80
   Genes: b0241 or b0929 or b1377 or b2215

45. LalaDgluMdap (tripeptide) transport via diffusion (extracellular to periplasm)_k1
   L-alanine-D-glutamate-meso-2,6-diaminoheptanedioate [extracellular space] + Enzyme_GPR_80 → Enzyme_GPR_80_complex
   Genes: b0241 or b0929 or b1377 or b2215

46. LalaDgluMdap (tripeptide) transport via diffusion (extracellular to periplasm)_k1
   Enzyme_GPR_80_complex → L-alanine-D-glutamate-meso-2,6-diaminoheptanedioate [extracellular space] + Enzyme_GPR_80
   Genes: b0241 or b0929 or b1377 or b2215

47. LalaDgluMdap (tripeptide) transport via diffusion (extracellular to periplasm)_k2
   L-alanine-D-glutamate-meso-2,6-diaminoheptanedioate [periplasm] + Enzyme_GPR_80 → Enzyme_GPR_80_complex
   Genes: b0241 or b0929 or b1377 or b2215

48. LalaDgluMdap (tripeptide) transport via diffusion (extracellular to periplasm)_k2
   Enzyme_GPR_80_complex → L-alanine-D-glutamate-meso-2,6-diaminoheptanedioate [periplasm] + Enzyme_GPR_80
   Genes: b0241 or b0929 or b1377 or b2215

49. 3UMP transport via diffusion (extracellular to periplasm)_k1
   3'-UMP [extracellular space] + Enzyme_GPR_80 → Enzyme_GPR_80_complex
   Genes: b0241 or b0929 or b1377 or b2215

50. 3UMP transport via diffusion (extracellular to periplasm)_k1
   Enzyme_GPR_80_complex → 3'-UMP [extracellular space] + Enzyme_GPR_80
   Genes: b0241 or b0929 or b1377 or b2215

51. 3UMP transport via diffusion (extracellular to periplasm)_k2
   3'-UMP [periplasm] + Enzyme_GPR_80 → Enzyme_GPR_80_complex
   Genes: b0241 or b0929 or b1377 or b2215

52. 3UMP transport via diffusion (extracellular to periplasm)_k2
   Enzyme_GPR_80_complex → 3'-UMP [periplasm] + Enzyme_GPR_80
   Genes: b0241 or b0929 or b1377 or b2215

53. 4-hydroxyphenylacetaldehyde transport via diffusion (extracellular to periplasm)_k1
   4-Hydroxyphenylacetaldehyde [extracellular space] + Enzyme_GPR_80 → Enzyme_GPR_80_complex
   Genes: b0241 or b0929 or b1377 or b2215

54. 4-hydroxyphenylacetaldehyde transport via diffusion (extracellular to periplasm)_k1
   Enzyme_GPR_80_complex → 4-Hydroxyphenylacetaldehyde [extracellular space] + Enzyme_GPR_80
   Genes: b0241 or b0929 or b1377 or b2215

55. 4-hydroxyphenylacetaldehyde transport via diffusion (extracellular to periplasm)_k2
   4-Hydroxyphenylacetaldehyde [periplasm] + Enzyme_GPR_80 → Enzyme_GPR_80_complex
   Genes: b0241 or b0929 or b1377 or b2215

56. 4-hydroxyphenylacetaldehyde transport via diffusion (extracellular to periplasm)_k2
   Enzyme_GPR_80_complex → 4-Hydroxyphenylacetaldehyde [periplasm] + Enzyme_GPR_80
   Genes: b0241 or b0929 or b1377 or b2215

57. LalaDgluMdapDala (pentapeptide) transport via diffusion (extracellular to periplasm)_k1
   L-alanine-D-glutamate-meso-2,6-diaminoheptanedioate-D-alanine [extracellular space] + Enzyme_GPR_80 → Enzyme_GPR_80_complex
   Genes: b0241 or b0929 or b1377 or b2215

58. LalaDgluMdapDala (pentapeptide) transport via diffusion (extracellular to periplasm)_k1
   Enzyme_GPR_80_complex → L-alanine-D-glutamate-meso-2,6-diaminoheptanedioate-D-alanine [extracellular space] + Enzyme_GPR_80
   Genes: b0241 or b0929 or b1377 or b2215

59. LalaDgluMdapDala (pentapeptide) transport via diffusion (extracellular to periplasm)_k2
   L-alanine-D-glutamate-meso-2,6-diaminoheptanedioate-D-alanine [periplasm] + Enzyme_GPR_80 → Enzyme_GPR_80_complex
   Genes: b0241 or b0929 or b1377 or b2215

60. LalaDgluMdapDala (pentapeptide) transport via diffusion (extracellular to periplasm)_k2
   Enzyme_GPR_80_complex → L-alanine-D-glutamate-meso-2,6-diaminoheptanedioate-D-alanine [periplasm] + Enzyme_GPR_80
   Genes: b0241 or b0929 or b1377 or b2215

61. 4-aminobutyrate transport via diffusion (extracellular to periplasm)_k1
   4-Aminobutanoate [extracellular space] + Enzyme_GPR_80 → Enzyme_GPR_80_complex
   Genes: b0241 or b0929 or b1377 or b2215

62. 4-aminobutyrate transport via diffusion (extracellular to periplasm)_k1
   Enzyme_GPR_80_complex → 4-Aminobutanoate [extracellular space] + Enzyme_GPR_80
   Genes: b0241 or b0929 or b1377 or b2215

63. 4-aminobutyrate transport via diffusion (extracellular to periplasm)_k2
   4-Aminobutanoate [periplasm] + Enzyme_GPR_80 → Enzyme_GPR_80_complex
   Genes: b0241 or b0929 or b1377 or b2215

64. 4-aminobutyrate transport via diffusion (extracellular to periplasm)_k2
   Enzyme_GPR_80_complex → 4-Aminobutanoate [periplasm] + Enzyme_GPR_80
   Genes: b0241 or b0929 or b1377 or b2215

65. acetoacetate transport via diffusion (extracellular to periplasm)_k1
   Acetoacetate [extracellular space] + Enzyme_GPR_80 → Enzyme_GPR_80_complex
   Genes: b0241 or b0929 or b1377 or b2215

66. acetoacetate transport via diffusion (extracellular to periplasm)_k1
   Enzyme_GPR_80_complex → Acetoacetate [extracellular space] + Enzyme_GPR_80
   Genes: b0241 or b0929 or b1377 or b2215

67. acetoacetate transport via diffusion (extracellular to periplasm)_k2
   Acetoacetate [periplasm] + Enzyme_GPR_80 → Enzyme_GPR_80_complex
   Genes: b0241 or b0929 or b1377 or b2215

68. acetoacetate transport via diffusion (extracellular to periplasm)_k2
   Enzyme_GPR_80_complex → Acetoacetate [periplasm] + Enzyme_GPR_80
   Genes: b0241 or b0929 or b1377 or b2215

69. acetaldehyde transport via diffusion (extracellular to periplasm)_k1
   Acetaldehyde [extracellular space] + Enzyme_GPR_80 → Enzyme_GPR_80_complex
   Genes: b0241 or b0929 or b1377 or b2215

70. acetaldehyde transport via diffusion (extracellular to periplasm)_k1
   Enzyme_GPR_80_complex → Acetaldehyde [extracellular space] + Enzyme_GPR_80
   Genes: b0241 or b0929 or b1377 or b2215

71. acetaldehyde transport via diffusion (extracellular to periplasm)_k2
   Acetaldehyde [periplasm] + Enzyme_GPR_80 → Enzyme_GPR_80_complex
   Genes: b0241 or b0929 or b1377 or b2215

72. acetaldehyde transport via diffusion (extracellular to periplasm)_k2
   Enzyme_GPR_80_complex → Acetaldehyde [periplasm] + Enzyme_GPR_80
   Genes: b0241 or b0929 or b1377 or b2215

73. N-acetyl-D-galactosamine 1-phosphate transport via diffusion (extracellular to periplasm)_k1
   N-Acetyl-D-galactosamine 1-phosphate [extracellular space] + Enzyme_GPR_80 → Enzyme_GPR_80_complex
   Genes: b0241 or b0929 or b1377 or b2215

74. N-acetyl-D-galactosamine 1-phosphate transport via diffusion (extracellular to periplasm)_k1
   Enzyme_GPR_80_complex → N-Acetyl-D-galactosamine 1-phosphate [extracellular space] + Enzyme_GPR_80
   Genes: b0241 or b0929 or b1377 or b2215

75. N-acetyl-D-galactosamine 1-phosphate transport via diffusion (extracellular to periplasm)_k2
   N-Acetyl-D-galactosamine 1-phosphate [periplasm] + Enzyme_GPR_80 → Enzyme_GPR_80_complex
   Genes: b0241 or b0929 or b1377 or b2215

76. N-acetyl-D-galactosamine 1-phosphate transport via diffusion (extracellular to periplasm)_k2
   Enzyme_GPR_80_complex → N-Acetyl-D-galactosamine 1-phosphate [periplasm] + Enzyme_GPR_80
   Genes: b0241 or b0929 or b1377 or b2215

77. N-acetyl-D-galactosamine transport via diffusion (extracellular to periplasm)_k1
   N-Acetyl-D-galactosamine [extracellular space] + Enzyme_GPR_80 → Enzyme_GPR_80_complex
   Genes: b0241 or b0929 or b1377 or b2215

78. N-acetyl-D-galactosamine transport via diffusion (extracellular to periplasm)_k1
   Enzyme_GPR_80_complex → N-Acetyl-D-galactosamine [extracellular space] + Enzyme_GPR_80
   Genes: b0241 or b0929 or b1377 or b2215

79. N-acetyl-D-galactosamine transport via diffusion (extracellular to periplasm)_k2
   N-Acetyl-D-galactosamine [periplasm] + Enzyme_GPR_80 → Enzyme_GPR_80_complex
   Genes: b0241 or b0929 or b1377 or b2215

80. N-acetyl-D-galactosamine transport via diffusion (extracellular to periplasm)_k2
   Enzyme_GPR_80_complex → N-Acetyl-D-galactosamine [periplasm] + Enzyme_GPR_80
   Genes: b0241 or b0929 or b1377 or b2215

81. N-acetyl-D-glucosamine 1-phosphate transport via diffusion (extracellular to periplasm)_k1
   N-Acetyl-D-glucosamine 1-phosphate [extracellular space] + Enzyme_GPR_80 → Enzyme_GPR_80_complex
   Genes: b0241 or b0929 or b1377 or b2215

82. N-acetyl-D-glucosamine 1-phosphate transport via diffusion (extracellular to periplasm)_k1
   Enzyme_GPR_80_complex → N-Acetyl-D-glucosamine 1-phosphate [extracellular space] + Enzyme_GPR_80
   Genes: b0241 or b0929 or b1377 or b2215

83. N-acetyl-D-glucosamine 1-phosphate transport via diffusion (extracellular to periplasm)_k2
   N-Acetyl-D-glucosamine 1-phosphate [periplasm] + Enzyme_GPR_80 → Enzyme_GPR_80_complex
   Genes: b0241 or b0929 or b1377 or b2215

84. N-acetyl-D-glucosamine 1-phosphate transport via diffusion (extracellular to periplasm)_k2
   Enzyme_GPR_80_complex → N-Acetyl-D-glucosamine 1-phosphate [periplasm] + Enzyme_GPR_80
   Genes: b0241 or b0929 or b1377 or b2215

85. N-Acetyl-D-glucosamine transport via diffusion (extracellular to periplasm)_k1
   N-Acetyl-D-glucosamine [extracellular space] + Enzyme_GPR_80 → Enzyme_GPR_80_complex
   Genes: b0241 or b0929 or b1377 or b2215

86. N-Acetyl-D-glucosamine transport via diffusion (extracellular to periplasm)_k1
   Enzyme_GPR_80_complex → N-Acetyl-D-glucosamine [extracellular space] + Enzyme_GPR_80
   Genes: b0241 or b0929 or b1377 or b2215

87. N-Acetyl-D-glucosamine transport via diffusion (extracellular to periplasm)_k2
   N-Acetyl-D-glucosamine [periplasm] + Enzyme_GPR_80 → Enzyme_GPR_80_complex
   Genes: b0241 or b0929 or b1377 or b2215

88. N-Acetyl-D-glucosamine transport via diffusion (extracellular to periplasm)_k2
   Enzyme_GPR_80_complex → N-Acetyl-D-glucosamine [periplasm] + Enzyme_GPR_80
   Genes: b0241 or b0929 or b1377 or b2215

89. N-acetyl-D-mannosamine transport via diffusion (extracellular to periplasm)_k1
   N-Acetyl-D-mannosamine [extracellular space] + Enzyme_GPR_80 → Enzyme_GPR_80_complex
   Genes: b0241 or b0929 or b1377 or b2215

90. N-acetyl-D-mannosamine transport via diffusion (extracellular to periplasm)_k1
   Enzyme_GPR_80_complex → N-Acetyl-D-mannosamine [extracellular space] + Enzyme_GPR_80
   Genes: b0241 or b0929 or b1377 or b2215

91. N-acetyl-D-mannosamine transport via diffusion (extracellular to periplasm)_k2
   N-Acetyl-D-mannosamine [periplasm] + Enzyme_GPR_80 → Enzyme_GPR_80_complex
   Genes: b0241 or b0929 or b1377 or b2215

92. N-acetyl-D-mannosamine transport via diffusion (extracellular to periplasm)_k2
   Enzyme_GPR_80_complex → N-Acetyl-D-mannosamine [periplasm] + Enzyme_GPR_80
   Genes: b0241 or b0929 or b1377 or b2215

93. N-acetylmuramate transport via diffusion (extracellular to periplasm)_k1
   N-Acetylmuramate [extracellular space] + Enzyme_GPR_80 → Enzyme_GPR_80_complex
   Genes: b0241 or b0929 or b1377 or b2215

94. N-acetylmuramate transport via diffusion (extracellular to periplasm)_k1
   Enzyme_GPR_80_complex → N-Acetylmuramate [extracellular space] + Enzyme_GPR_80
   Genes: b0241 or b0929 or b1377 or b2215

95. Acetate transport via diffusion (extracellular to periplasm)_k1
   Acetate [extracellular space] + Enzyme_GPR_80 → Enzyme_GPR_80_complex
   Genes: b0241 or b0929 or b1377 or b2215

96. N-acetylmuramate transport via diffusion (extracellular to periplasm)_k2
   Enzyme_GPR_80_complex → N-Acetylmuramate [periplasm] + Enzyme_GPR_80
   Genes: b0241 or b0929 or b1377 or b2215

97. Acetate transport via diffusion (extracellular to periplasm)_k2
   Acetate [periplasm] + Enzyme_GPR_80 → Enzyme_GPR_80_complex
   Genes: b0241 or b0929 or b1377 or b2215

98. Acetate transport via diffusion (extracellular to periplasm)_k1
   Enzyme_GPR_80_complex → Acetate [extracellular space] + Enzyme_GPR_80
   Genes: b0241 or b0929 or b1377 or b2215

99. adenine transport via diffusion (extracellular to periplasm)_k1
   Adenine [extracellular space] + Enzyme_GPR_80 → Enzyme_GPR_80_complex
   Genes: b0241 or b0929 or b1377 or b2215

100. Acetate transport via diffusion (extracellular to periplasm)_k2
   Enzyme_GPR_80_complex → Acetate [periplasm] + Enzyme_GPR_80
   Genes: b0241 or b0929 or b1377 or b2215

101. adenine transport via diffusion (extracellular to periplasm)_k2
   Adenine [periplasm] + Enzyme_GPR_80 → Enzyme_GPR_80_complex
   Genes: b0241 or b0929 or b1377 or b2215

102. adenine transport via diffusion (extracellular to periplasm)_k1
   Enzyme_GPR_80_complex → Adenine [extracellular space] + Enzyme_GPR_80
   Genes: b0241 or b0929 or b1377 or b2215

103. agmatine transport via diffusion (extracellular to periplasm)_k1
   Agmatine [extracellular space] + Enzyme_GPR_80 → Enzyme_GPR_80_complex
   Genes: b0241 or b0929 or b1377 or b2215

104. adenine transport via diffusion (extracellular to periplasm)_k2
   Enzyme_GPR_80_complex → Adenine [periplasm] + Enzyme_GPR_80
   Genes: b0241 or b0929 or b1377 or b2215

105. agmatine transport via diffusion (extracellular to periplasm)_k2
   Agmatine [periplasm] + Enzyme_GPR_80 → Enzyme_GPR_80_complex
   Genes: b0241 or b0929 or b1377 or b2215

106. agmatine transport via diffusion (extracellular to periplasm)_k1
   Enzyme_GPR_80_complex → Agmatine [extracellular space] + Enzyme_GPR_80
   Genes: b0241 or b0929 or b1377 or b2215

107. alpha-ketoglutarate transport via diffusion (extracellular to periplasm)_k1
   2-Oxoglutarate [extracellular space] + Enzyme_GPR_80 → Enzyme_GPR_80_complex
   Genes: b0241 or b0929 or b1377 or b2215

108. agmatine transport via diffusion (extracellular to periplasm)_k2
   Enzyme_GPR_80_complex → Agmatine [periplasm] + Enzyme_GPR_80
   Genes: b0241 or b0929 or b1377 or b2215

109. alpha-ketoglutarate transport via diffusion (extracellular to periplasm)_k2
   2-Oxoglutarate [periplasm] + Enzyme_GPR_80 → Enzyme_GPR_80_complex
   Genes: b0241 or b0929 or b1377 or b2215

110. alpha-ketoglutarate transport via diffusion (extracellular to periplasm)_k1
   Enzyme_GPR_80_complex → 2-Oxoglutarate [extracellular space] + Enzyme_GPR_80
   Genes: b0241 or b0929 or b1377 or b2215

111. D-alanyl-D-alanine (DalaDala) transport via diffusion (extracellular to periplasm)_k1
   D-Alanyl-D-alanine [extracellular space] + Enzyme_GPR_80 → Enzyme_GPR_80_complex
   Genes: b0241 or b0929 or b1377 or b2215

112. alpha-ketoglutarate transport via diffusion (extracellular to periplasm)_k2
   Enzyme_GPR_80_complex → 2-Oxoglutarate [periplasm] + Enzyme_GPR_80
   Genes: b0241 or b0929 or b1377 or b2215

113. D-alanyl-D-alanine (DalaDala) transport via diffusion (extracellular to periplasm)_k2
   D-Alanyl-D-alanine [periplasm] + Enzyme_GPR_80 → Enzyme_GPR_80_complex
   Genes: b0241 or b0929 or b1377 or b2215

114. D-alanyl-D-alanine (DalaDala) transport via diffusion (extracellular to periplasm)_k1
   Enzyme_GPR_80_complex → D-Alanyl-D-alanine [extracellular space] + Enzyme_GPR_80
   Genes: b0241 or b0929 or b1377 or b2215

115. L-alanine transport via diffusion (extracellular to periplasm)_k1
   L-Alanine [extracellular space] + Enzyme_GPR_80 → Enzyme_GPR_80_complex
   Genes: b0241 or b0929 or b1377 or b2215

116. D-alanyl-D-alanine (DalaDala) transport via diffusion (extracellular to periplasm)_k2
   Enzyme_GPR_80_complex → D-Alanyl-D-alanine [periplasm] + Enzyme_GPR_80
   Genes: b0241 or b0929 or b1377 or b2215

117. L-alanine transport via diffusion (extracellular to periplasm)_k2
   L-Alanine [periplasm] + Enzyme_GPR_80 → Enzyme_GPR_80_complex
   Genes: b0241 or b0929 or b1377 or b2215

118. L-alanine transport via diffusion (extracellular to periplasm)_k1
   Enzyme_GPR_80_complex → L-Alanine [extracellular space] + Enzyme_GPR_80
   Genes: b0241 or b0929 or b1377 or b2215

119. allantoin transport via diffusion (extracellular to periplasm)_k1
   Allantoin [extracellular space] + Enzyme_GPR_80 → Enzyme_GPR_80_complex
   Genes: b0241 or b0929 or b1377 or b2215

120. L-alanine transport via diffusion (extracellular to periplasm)_k2
   Enzyme_GPR_80_complex → L-Alanine [periplasm] + Enzyme_GPR_80
   Genes: b0241 or b0929 or b1377 or b2215

121. allantoin transport via diffusion (extracellular to periplasm)_k2
   Allantoin [periplasm] + Enzyme_GPR_80 → Enzyme_GPR_80_complex
   Genes: b0241 or b0929 or b1377 or b2215

122. allantoin transport via diffusion (extracellular to periplasm)_k1
   Enzyme_GPR_80_complex → Allantoin [extracellular space] + Enzyme_GPR_80
   Genes: b0241 or b0929 or b1377 or b2215

123. Allose transport via diffusion (extracellular to periplasm)_k1
   D-Allose [extracellular space] + Enzyme_GPR_80 → Enzyme_GPR_80_complex
   Genes: b0241 or b0929 or b1377 or b2215

124. allantoin transport via diffusion (extracellular to periplasm)_k2
   Enzyme_GPR_80_complex → Allantoin [periplasm] + Enzyme_GPR_80
   Genes: b0241 or b0929 or b1377 or b2215

125. Allose transport via diffusion (extracellular to periplasm)_k2
   D-Allose [periplasm] + Enzyme_GPR_80 → Enzyme_GPR_80_complex
   Genes: b0241 or b0929 or b1377 or b2215

126. Allose transport via diffusion (extracellular to periplasm)_k1
   Enzyme_GPR_80_complex → D-Allose [extracellular space] + Enzyme_GPR_80
   Genes: b0241 or b0929 or b1377 or b2215

127. GlcNAc-anhMurNAc transport via diffusion (extracellular to periplasm)_k1
   N-Acetyl-D-glucosamine(anhydrous)N-Acetylmuramic acid [extracellular space] + Enzyme_GPR_80 → Enzyme_GPR_80_complex
   Genes: b0241 or b0929 or b1377 or b2215

128. Allose transport via diffusion (extracellular to periplasm)_k2
   Enzyme_GPR_80_complex → D-Allose [periplasm] + Enzyme_GPR_80
   Genes: b0241 or b0929 or b1377 or b2215

129. GlcNAc-anhMurNAc transport via diffusion (extracellular to periplasm)_k2
   N-Acetyl-D-glucosamine(anhydrous)N-Acetylmuramic acid [periplasm] + Enzyme_GPR_80 → Enzyme_GPR_80_complex
   Genes: b0241 or b0929 or b1377 or b2215

130. GlcNAc-anhMurNAc transport via diffusion (extracellular to periplasm)_k1
   Enzyme_GPR_80_complex → N-Acetyl-D-glucosamine(anhydrous)N-Acetylmuramic acid [extracellular space] + Enzyme_GPR_80
   Genes: b0241 or b0929 or b1377 or b2215

131. L-arabinose transport via diffusion (extracellular to periplasm)_k1
   L-Arabinose [extracellular space] + Enzyme_GPR_80 → Enzyme_GPR_80_complex
   Genes: b0241 or b0929 or b1377 or b2215

132. GlcNAc-anhMurNAc transport via diffusion (extracellular to periplasm)_k2
   Enzyme_GPR_80_complex → N-Acetyl-D-glucosamine(anhydrous)N-Acetylmuramic acid [periplasm] + Enzyme_GPR_80
   Genes: b0241 or b0929 or b1377 or b2215

133. L-arabinose transport via diffusion (extracellular to periplasm)_k2
   L-Arabinose [periplasm] + Enzyme_GPR_80 → Enzyme_GPR_80_complex
   Genes: b0241 or b0929 or b1377 or b2215

134. L-arabinose transport via diffusion (extracellular to periplasm)_k1
   Enzyme_GPR_80_complex → L-Arabinose [extracellular space] + Enzyme_GPR_80
   Genes: b0241 or b0929 or b1377 or b2215

135. L-arginine transport via diffusion (extracellular to periplasm)_k1
   L-Arginine [extracellular space] + Enzyme_GPR_80 → Enzyme_GPR_80_complex
   Genes: b0241 or b0929 or b1377 or b2215

136. L-arabinose transport via diffusion (extracellular to periplasm)_k2
   Enzyme_GPR_80_complex → L-Arabinose [periplasm] + Enzyme_GPR_80
   Genes: b0241 or b0929 or b1377 or b2215

137. L-arginine transport via diffusion (extracellular to periplasm)_k2
   L-Arginine [periplasm] + Enzyme_GPR_80 → Enzyme_GPR_80_complex
   Genes: b0241 or b0929 or b1377 or b2215

138. L-arginine transport via diffusion (extracellular to periplasm)_k1
   Enzyme_GPR_80_complex → L-Arginine [extracellular space] + Enzyme_GPR_80
   Genes: b0241 or b0929 or b1377 or b2215

139. L-ascorbate transport via diffusion (extracellular to periplasm)_k1
   L-Ascorbate [extracellular space] + Enzyme_GPR_80 → Enzyme_GPR_80_complex
   Genes: b0241 or b0929 or b1377 or b2215

140. L-arginine transport via diffusion (extracellular to periplasm)_k2
   Enzyme_GPR_80_complex → L-Arginine [periplasm] + Enzyme_GPR_80
   Genes: b0241 or b0929 or b1377 or b2215

141. L-ascorbate transport via diffusion (extracellular to periplasm)_k2
   L-Ascorbate [periplasm] + Enzyme_GPR_80 → Enzyme_GPR_80_complex
   Genes: b0241 or b0929 or b1377 or b2215

142. L-ascorbate transport via diffusion (extracellular to periplasm)_k1
   Enzyme_GPR_80_complex → L-Ascorbate [extracellular space] + Enzyme_GPR_80
   Genes: b0241 or b0929 or b1377 or b2215

143. L-asparagine transport via diffusion (extracellular to periplasm)_k1
   L-Asparagine [extracellular space] + Enzyme_GPR_80 → Enzyme_GPR_80_complex
   Genes: b0241 or b0929 or b1377 or b2215

144. L-ascorbate transport via diffusion (extracellular to periplasm)_k2
   Enzyme_GPR_80_complex → L-Ascorbate [periplasm] + Enzyme_GPR_80
   Genes: b0241 or b0929 or b1377 or b2215

145. L-asparagine transport via diffusion (extracellular to periplasm)_k2
   L-Asparagine [periplasm] + Enzyme_GPR_80 → Enzyme_GPR_80_complex
   Genes: b0241 or b0929 or b1377 or b2215

146. L-asparagine transport via diffusion (extracellular to periplasm)_k1
   Enzyme_GPR_80_complex → L-Asparagine [extracellular space] + Enzyme_GPR_80
   Genes: b0241 or b0929 or b1377 or b2215

147. L-aspartate transport via diffusion (extracellular to periplasm)_k1
   L-Aspartate [extracellular space] + Enzyme_GPR_80 → Enzyme_GPR_80_complex
   Genes: b0241 or b0929 or b1377 or b2215

148. L-asparagine transport via diffusion (extracellular to periplasm)_k2
   Enzyme_GPR_80_complex → L-Asparagine [periplasm] + Enzyme_GPR_80
   Genes: b0241 or b0929 or b1377 or b2215

149. L-aspartate transport via diffusion (extracellular to periplasm)_k2
   L-Aspartate [periplasm] + Enzyme_GPR_80 → Enzyme_GPR_80_complex
   Genes: b0241 or b0929 or b1377 or b2215

150. L-aspartate transport via diffusion (extracellular to periplasm)_k1
   Enzyme_GPR_80_complex → L-Aspartate [extracellular space] + Enzyme_GPR_80
   Genes: b0241 or b0929 or b1377 or b2215

151. beta-alanine transport via diffusion (extracellular to periplasm)_k1
   beta-Alanine [extracellular space] + Enzyme_GPR_80 → Enzyme_GPR_80_complex
   Genes: b0241 or b0929 or b1377 or b2215

152. L-aspartate transport via diffusion (extracellular to periplasm)_k2
   Enzyme_GPR_80_complex → L-Aspartate [periplasm] + Enzyme_GPR_80
   Genes: b0241 or b0929 or b1377 or b2215

153. beta-alanine transport via diffusion (extracellular to periplasm)_k2
   beta-Alanine [periplasm] + Enzyme_GPR_80 → Enzyme_GPR_80_complex
   Genes: b0241 or b0929 or b1377 or b2215

154. beta-alanine transport via diffusion (extracellular to periplasm)_k1
   Enzyme_GPR_80_complex → beta-Alanine [extracellular space] + Enzyme_GPR_80
   Genes: b0241 or b0929 or b1377 or b2215

155. butanesulfonate transport via diffusion (extracellular to periplasm)_k1
   butanesulfonate [extracellular space] + Enzyme_GPR_80 → Enzyme_GPR_80_complex
   Genes: b0241 or b0929 or b1377 or b2215

156. beta-alanine transport via diffusion (extracellular to periplasm)_k2
   Enzyme_GPR_80_complex → beta-Alanine [periplasm] + Enzyme_GPR_80
   Genes: b0241 or b0929 or b1377 or b2215

157. butanesulfonate transport via diffusion (extracellular to periplasm)_k2
   butanesulfonate [periplasm] + Enzyme_GPR_80 → Enzyme_GPR_80_complex
   Genes: b0241 or b0929 or b1377 or b2215

158. butanesulfonate transport via diffusion (extracellular to periplasm)_k1
   Enzyme_GPR_80_complex → butanesulfonate [extracellular space] + Enzyme_GPR_80
   Genes: b0241 or b0929 or b1377 or b2215

159. Butyrate transport via diffusion (extracellular to periplasm)_k1
   Butyrate (n-C4:0) [extracellular space] + Enzyme_GPR_80 → Enzyme_GPR_80_complex
   Genes: b0241 or b0929 or b1377 or b2215

160. butanesulfonate transport via diffusion (extracellular to periplasm)_k2
   Enzyme_GPR_80_complex → butanesulfonate [periplasm] + Enzyme_GPR_80
   Genes: b0241 or b0929 or b1377 or b2215

161. Butyrate transport via diffusion (extracellular to periplasm)_k2
   Butyrate (n-C4:0) [periplasm] + Enzyme_GPR_80 → Enzyme_GPR_80_complex
   Genes: b0241 or b0929 or b1377 or b2215

162. Butyrate transport via diffusion (extracellular to periplasm)_k1
   Enzyme_GPR_80_complex → Butyrate (n-C4:0) [extracellular space] + Enzyme_GPR_80
   Genes: b0241 or b0929 or b1377 or b2215

163. calcium (Ca+2) transport via diffusion (extracellular to periplasm)_k1, EC 3.6.3.8
   Calcium [extracellular space] + Enzyme_GPR_80 → Enzyme_GPR_80_complex
   Genes: b0241 or b0929 or b1377 or b2215